Terpenoid backbone biosynthesis in Escherichia coli STEC 94C
Subsystem of AGORA2 Escherichia coli STEC 94C, a genome-scale metabolic model of Escherichia coli STEC 94C, version 2.01. It holds 16 reactions and 9 genes.

reaction | equation | compartment | EC | gene rule | PMID
DXPS: 1-deoxy-D-xylulose 5-phosphate synthase | Glyceraldehyde 3-phosphate + H+ + Pyruvate => CO2 + 1-deoxy-D-xylulose 5-phosphate | cytosol | 4.1.3.37 | 754083.3.454.peg | -
DXPRIr: 1-deoxy-D-xylulose reductoisomerase, reversible | 1-deoxy-D-xylulose 5-phosphate + H+ + NADPH <=> 2-C-methyl-D-erythritol 4-phosphate + NADP+ | cytosol | 1.1.1.267 | BC19_RS00960 | -
MEPCT: 2-C-methyl-D-erythritol 4-phosphate cytidylyltransferase | 2-C-methyl-D-erythritol 4-phosphate + CTP + H+ => 4-(cytidine 5-diphospho)-2-C-methyl-D-erythritol + Diphosphate | cytosol | 2.7.7.60 | BC19_RS15780 | -
CDPMEK: 4-(cytidine 5-diphospho)-2-C-methyl-D-erythritol kinase | 4-(cytidine 5-diphospho)-2-C-methyl-D-erythritol + ATP => 2-phospho-4-(cytidine 5-diphospho)-2-C-methyl-D-erythritol + ADP + H+ | cytosol | 2.7.1.148 | BC19_RS07085 | -
MECDPS: 2-C-methyl-D-erythritol 2,4-cyclodiphosphate synthase | 2-phospho-4-(cytidine 5-diphospho)-2-C-methyl-D-erythritol => 2-C-methyl-D-erythritol 2,4-cyclodiphosphate + CMP | cytosol | 4.6.1.12 | BC19_RS15775 | -
MECDPDH2: 2C-methyl-D-erythritol 2,4 cyclodiphosphate dehydratase | 2-C-methyl-D-erythritol 2,4-cyclodiphosphate + NADH => 1-hydroxy-2-methyl-2-(E)-butenyl 4-diphosphate + H2O + NAD+ | cytosol | 1.17.7.1 | BC19_RS14555 | -
DMPPS: 1-hydroxy-2-methyl-2-(E)-butenyl 4-diphosphate reductase (dmpp) | 1-hydroxy-2-methyl-2-(E)-butenyl 4-diphosphate + H+ + NADH => Dimethylallyl diphosphate + H2O + NAD+ | cytosol | 1.17.1.2 | BC19_RS00205 | -
DMPPS2r: 4-hydroxy-3-methylbut-2-enyl diphosphate reductase (NADP), reversible | 1-hydroxy-2-methyl-2-(E)-butenyl 4-diphosphate + H+ + NADPH <=> Dimethylallyl diphosphate + H2O + NADP+ | cytosol | 1.17.1.2 | BC19_RS00205 | -
IPDPS: 1-hydroxy-2-methyl-2-(E)-butenyl 4-diphosphate reductase (ipdp) | 1-hydroxy-2-methyl-2-(E)-butenyl 4-diphosphate + H+ + NADH => H2O + Isopentenyl diphosphate + NAD+ | cytosol | 1.17.1.2 | BC19_RS00205 | -
GGTT: geranylgeranyltranstransferase | 2-trans,6-trans,10-trans-geranylgeranyl diphosphate(3-) + Isopentenyl diphosphate => all-trans-Pentaprenyl diphosphate + Diphosphate | cytosol | 2.5.1.81 | BC19_RS18935 | -
PPTT: trans-pentaprenyltranstransferase | Isopentenyl diphosphate + all-trans-Pentaprenyl diphosphate => all-trans-Hexaprenyl diphosphate + Diphosphate | cytosol | 2.5.1.90 | BC19_RS18935 | -
HEXTT: trans-hexaprenyltranstransferase | all-trans-Hexaprenyl diphosphate + Isopentenyl diphosphate => all-trans-Heptaprenyl diphosphate + Diphosphate | cytosol | 2.5.1.30 | BC19_RS18935 | -
HETT: all-trans-Heptaprenyltransferase | all-trans-Heptaprenyl diphosphate + Isopentenyl diphosphate => all-trans-Octaprenyl diphosphate + Diphosphate | cytosol | 2.5.1.90 | BC19_RS18935 | -
PREN: prenyl transferase | Farnesyl diphosphate + 4 Isopentenyl diphosphate => all-trans-Heptaprenyl diphosphate + 4 Diphosphate | cytosol | 2.5.1.30 | - | -
IPDPS2: isopentenyl-diphosphateNAD(P)+ oxidoreductase | 1-hydroxy-2-methyl-2-(E)-butenyl 4-diphosphate + H+ + NADPH => H2O + Isopentenyl diphosphate + NADP+ | cytosol | 1.17.1.2 | BC19_RS00205 | -
SDPNPT: solanesyl-diphosphate:4-hydroxybenzoate nonaprenyltransferase | 4-hydroxybenzoate + all-trans-Nonaprenyl diphosphate; solanesyl diphosphate <=> Nonaprenyl-4-hydroxybenzoate + Diphosphate | cytosol | - | BC19_RS23530 | -

Genes: BC19_RS07085, BC19_RS00205, BC19_RS00960, 754083.3.454.peg, BC19_RS18935, BC19_RS14555, BC19_RS15775, BC19_RS15780, BC19_RS23530